AGORA 1.03 Fusobacterium russii ATCC 25533: genome-scale metabolic model of Fusobacterium russii ATCC 25533
AGORA reconstructs the metabolism of human gut microbes semi-automatically (Magnusdottir et al. 2017, PMID 27893703).

The model has 1111 reactions, 1011 metabolites and 579 genes. Metabolites by compartment: cytosol 877, extracellular space 134.

Subsystems (reactions, genes):
- Transport, extracellular: 148, 74
- Exchange/demand reaction: 142, 107
- Glycerophospholipid metabolism: 125, 19
- Fatty acid synthesis: 109, 11
- Nucleotide interconversion: 56, 20
- Vitamin B12 metabolism: 35, 38
- Cell wall biosynthesis: 31, 18
- Lipopolysaccharide biosynthesis: 30, 18
- Folate metabolism: 29, 18
- Glycolysis/gluconeogenesis: 21, 23
- NAD metabolism: 19, 13
- Peptide metabolism: 18, 4
- Glycine, serine, alanine, and threonine metabolism: 16, 15
- Aminosugar metabolism: 15, 14
- Citric acid cycle: 15, 7
- Biotin metabolism: 14, 7
- Terpenoid backbone biosynthesis: 14, 8
- Butanoate metabolism: 13, 7
- Pyruvate metabolism: 13, 18
- Vitamin B2 metabolism: 13, 10
- Arginine and proline metabolism: 12, 15
- Phenylalanine metabolism: 12, 15
- Valine, leucine, and isoleucine metabolism: 11, 7
- Purine synthesis: 11, 9
- Methionine and cysteine metabolism: 11, 6
- Pyrimidine synthesis: 11, 16
- CoA synthesis: 10, 9
- Pentose phosphate pathway: 10, 9
- Fatty acid oxidation: 9, 4
- Pyrimidine catabolism: 9, 5
- Lysine metabolism: 8, 6
- Purine catabolism: 8, 3
- Thiamine metabolism: 8, 7
- Propanoate metabolism: 7, 6
- Alanine and aspartate metabolism: 7, 10
- Starch and sucrose metabolism: 7, 4
- Glutamate metabolism: 7, 7
- Vitamin B6 metabolism: 6, 6
- Ubiquinone and other terpenoid-quinone biosynthesis: 6, 1
- Tryptophan metabolism: 5, 3
- Reactions with no subsystem: 5, 9
- Heme synthesis: 5, 5
- Galactose metabolism: 5, 5
- Urea cycle: 4, 3
- Nucleotide salvage pathway: 4, 5
- Histidine metabolism: 4, 6
- Pentose and glucuronate interconversions: 3, 3
- Cholesterol metabolism: 3, 2
- beta-Alanine metabolism: 2, 2
- Glutathione metabolism: 2, 4
- Fructose and mannose metabolism: 2, 2
- Glyoxylate and dicarboxylate metabolism: 2, 2
- Nucleotide sugar metabolism: 2, 3
- tRNA Charging: 2, 2
- Miscellaneous: 2, 0
- Sulfur metabolism: 2, 2
- Aminobenzoate degradation: 1, 1
- Ascorbate and aldarate metabolism: 1, 2
- Tetrahydrobiopterin metabolism: 1, 1
- Taurine and hypotaurine metabolism: 1, 1
- Naphthalene degradation: 1, 1
- Unassigned: 1, 1
- Oxidative phosphorylation: 1, 2
- Biosynthesis of siderophore group nonribosomal peptides: 1, 1
- ROS detoxification: 1, 1
- Others: 1, 2
- Tyrosine metabolism: 1, 4

Biomass reaction biomass241: 0.0030965 10-Formyltetrahydrofolate + 0.0030965 2-Demethylmenaquinone 8 + 0.0030965 5-Methyltetrahydrofolate + 0.0030965 acyl carrier protein + 0.025011 Peptidoglycan polymer (n subunits) + 0.0030965 Adenosylcobalamin + 0.42793 L-alanine + 0.0030965 S-Adenosyl-L-methionine + 0.2467 L-argininium(1+) + 0.20083 L-asparagine + 0.20083 L-aspartate(1-) + 40.1102 ATP + 0.0030965 calcium(2+) + 0.0030965 Chloride + 0.010648 cardiolipin (tetraoctadecanoyl, n-C18:0) + 0.010648 cardiolipin (14-methyl-hexadecanoyl, anteiso-C17) + 0.010648 cardiolipin (15-methyl-hexadecanoyl, iso-C17) + 0.0030965 Coenzyme A + 0.0030965 Co2+ + 0.025011 core oligosaccharide lipid A + 0.084104 CTP + 0.0030965 Cu2+ + 0.076146 L-cysteine + 0.022869 dATP + 0.0091797 dCTP + 0.0091797 dGTP + DNA replication + 0.022869 dTTP + 0.0030965 Flavin adenine dinucleotide oxidized + 0.0030965 Fe2+ + 0.0030965 Fe3+ + 0.21909 L-glutamine + 0.21909 L-glutamate(1-) + 0.50987 Glycine + 0.0030965 Reduced glutathione + 0.13541 GTP + 35.5403 Water + 0.079264 L-histidine + 0.2418 L-isoleucine + 0.0030965 potassium + 0.37539 L-leucine + 0.28544 L-lysinium(1+) + 0.1278 L-methionine + 0.0030965 magnesium + 0.0030965 Mn2+ + 0.0030965 Menaquinone 8 + 0.0030965 Nicotinamide adenine dinucleotide + 0.0030965 Nicotinamide adenine dinucleotide phosphate + 0.010648 phosphatidylethanolamine (dioctadecanoyl, n-C18:0) + 0.010648 Phosphatidylethanolamine (14-methyl-hexadecanoyl, anteiso-C17) + 0.010648 Phosphatidylethanolamine (15-methyl-hexadecanoyl, iso-C17) + 0.010648 Phosphatidylglycerol (dioctadecanoyl, n-C18:0) + 0.010648 Phosphatidylglycerol (14-methyl-hexadecanoyl, anteiso-C17) + 0.010648 Phosphatidylglycerol (15-methyl-hexadecanoyl, iso-C17) + 0.15452 L-phenylalanine + 0.0030965 Protoheme + 0.18435 L-proline + Protein biosynthesis + 0.0030965 Putrescine + 0.0030965 Pyridoxal 5-phosphate + 0.0030965 Ubiquinone-8 + 0.0030965 Riboflavin + RNA transcription + 0.17946 L-serine + 0.0030965 Siroheme + 0.0030965 sulfate + 0.0030965 Spermidine + 0.0030965 5,6,7,8-Tetrahydrofolate + 0.0030965 Thiamine diphosphate + 0.21107 L-threonine + 0.047202 L-tryptophan + 0.12068 L-tyrosine + 0.025011 Undecaprenyl diphosphate + 0.090832 UTP + 0.35223 L-valine + 0.0030965 Zinc => 0.025011 Peptidoglycan polymer (n-1 subunits) + 40 ADP + 0.0030965 apoprotein + Produced biomass + 0.0030965 Cobinamide + 0.0030965 5,6-Dimethylbenzimidazole + 40 proton + 39.9969 hydrogenphosphate + 0.48461 Diphosphate